Pathway: Fatty acid metabolism - Nocardia tengchongensis
KEGG pathway ntc01212
Organism: Nocardia tengchongensis (Prokaryotes > Bacteria > Actinomycetota > Nocardia)
Genes are placed on KEGG's reference pathway by orthology. The organism may not use every step.
Class: Pathway map

Fatty acid biosynthesis, elongation (module M00083, complete in this genome):
1) Acetyl-[acyl-carrier protein] + Malonyl-[acyl-carrier protein] => Acetoacetyl-[acp]. Acetyl-[acyl-carrier protein] + Malonyl-[acyl-carrier protein] <=> Acetoacetyl-[acp] + CO2 + Acyl-carrier protein (R04355, EC 2.3.1.179, 2.3.1.-). Catalysed by 3-oxoacyl-[acyl-carrier-protein] synthase II: KHQ06_14565, KHQ06_14570, KHQ06_14580, KHQ06_18585; fatty acid synthase, bacteria type: KHQ06_36770.
2) Acetoacetyl-[acp] => (3R)-3-Hydroxybutanoyl-[acyl-carrier protein]. (3R)-3-Hydroxybutanoyl-[acyl-carrier protein] + NADP+ <=> Acetoacetyl-[acp] + NADPH + H+ (R04533, EC 1.1.1.100, 2.3.1.-). Catalysed by 3-oxoacyl-[acyl-carrier protein] reductase: KHQ06_03570, KHQ06_04790, KHQ06_14590, fabG (KHQ06_17410), KHQ06_20680, KHQ06_21775; fatty acid synthase, bacteria type: KHQ06_36770.
3) (3R)-3-Hydroxybutanoyl-[acyl-carrier protein] => But-2-enoyl-[acyl-carrier protein]. (3R)-3-Hydroxybutanoyl-[acyl-carrier protein] <=> But-2-enoyl-[acyl-carrier protein] + H2O (R04428, EC 4.2.1.59, 2.3.1.-). Catalysed by 3-hydroxyacyl-[acyl-carrier-protein] dehydratase: KHQ06_14575, KHQ06_14585; fatty acid synthase, bacteria type: KHQ06_36770.
4) But-2-enoyl-[acyl-carrier protein] => Butyryl-[acp]. Butyryl-[acp] + NAD+ <=> But-2-enoyl-[acyl-carrier protein] + NADH + H+ (R04429, EC 2.3.1.-). Catalysed by fatty acid synthase, bacteria type: KHQ06_36770.
5) Butyryl-[acp] + Malonyl-[acyl-carrier protein] => 3-Oxohexanoyl-[acp]. Butyryl-[acp] + Malonyl-[acyl-carrier protein] <=> 3-Oxohexanoyl-[acp] + CO2 + Acyl-carrier protein (R04952, EC 2.3.1.179, 2.3.1.-). Catalysed by 3-oxoacyl-[acyl-carrier-protein] synthase II: KHQ06_14565, KHQ06_14570, KHQ06_14580, KHQ06_18585; fatty acid synthase, bacteria type: KHQ06_36770.
6) 3-Oxohexanoyl-[acp] => (3R)-3-Hydroxyhexanoyl-[acyl-carrier protein]. (3R)-3-Hydroxyhexanoyl-[acyl-carrier protein] + NADP+ <=> 3-Oxohexanoyl-[acp] + NADPH + H+ (R04953, EC 1.1.1.100, 2.3.1.-). Catalysed by 3-oxoacyl-[acyl-carrier protein] reductase: KHQ06_03570, KHQ06_04790, KHQ06_14590, fabG, KHQ06_20680, KHQ06_21775; fatty acid synthase, bacteria type: KHQ06_36770.
7) (3R)-3-Hydroxyhexanoyl-[acyl-carrier protein] => trans-Hex-2-enoyl-[acp]. (3R)-3-Hydroxyhexanoyl-[acyl-carrier protein] <=> trans-Hex-2-enoyl-[acp] + H2O (R04954, EC 4.2.1.59, 2.3.1.-). Catalysed by 3-hydroxyacyl-[acyl-carrier-protein] dehydratase: KHQ06_14575, KHQ06_14585; fatty acid synthase, bacteria type: KHQ06_36770.
8) trans-Hex-2-enoyl-[acp] => Hexanoyl-[acp]. Hexanoyl-[acp] + NAD+ <=> trans-Hex-2-enoyl-[acp] + NADH + H+ (R04955, EC 2.3.1.-). Catalysed by fatty acid synthase, bacteria type: KHQ06_36770.
9) Hexanoyl-[acp] + Malonyl-[acyl-carrier protein] => 3-Oxooctanoyl-[acp]. Hexanoyl-[acp] + Malonyl-[acyl-carrier protein] <=> 3-Oxooctanoyl-[acp] + CO2 + Acyl-carrier protein (R04957, EC 2.3.1.179, 2.3.1.-). Catalysed by 3-oxoacyl-[acyl-carrier-protein] synthase II: KHQ06_14565, KHQ06_14570, KHQ06_14580, KHQ06_18585; fatty acid synthase, bacteria type: KHQ06_36770.
10) 3-Oxooctanoyl-[acp] => (3R)-3-Hydroxyoctanoyl-[acyl-carrier protein]. (3R)-3-Hydroxyoctanoyl-[acyl-carrier protein] + NADP+ <=> 3-Oxooctanoyl-[acp] + NADPH + H+ (R04536, EC 1.1.1.100, 2.3.1.-). Catalysed by 3-oxoacyl-[acyl-carrier protein] reductase: KHQ06_03570, KHQ06_04790, KHQ06_14590, fabG, KHQ06_20680, KHQ06_21775; fatty acid synthase, bacteria type: KHQ06_36770.
11) (3R)-3-Hydroxyoctanoyl-[acyl-carrier protein] => trans-Oct-2-enoyl-[acp]. (3R)-3-Hydroxyoctanoyl-[acyl-carrier protein] <=> trans-Oct-2-enoyl-[acp] + H2O (R04537, EC 4.2.1.59, 2.3.1.-). Catalysed by 3-hydroxyacyl-[acyl-carrier-protein] dehydratase: KHQ06_14575, KHQ06_14585; fatty acid synthase, bacteria type: KHQ06_36770.
12) trans-Oct-2-enoyl-[acp] => Octanoyl-[acp]. Octanoyl-[acp] + NAD+ <=> trans-Oct-2-enoyl-[acp] + NADH + H+ (R04958, EC 2.3.1.-). Catalysed by fatty acid synthase, bacteria type: KHQ06_36770.
13) Octanoyl-[acp] + Malonyl-[acyl-carrier protein] => 3-Oxodecanoyl-[acp]. Octanoyl-[acp] + Malonyl-[acyl-carrier protein] <=> 3-Oxodecanoyl-[acp] + CO2 + Acyl-carrier protein (R04960, EC 2.3.1.179, 2.3.1.-). Catalysed by 3-oxoacyl-[acyl-carrier-protein] synthase II: KHQ06_14565, KHQ06_14570, KHQ06_14580, KHQ06_18585; fatty acid synthase, bacteria type: KHQ06_36770.
14) 3-Oxodecanoyl-[acp] => (3R)-3-Hydroxydecanoyl-[acyl-carrier protein]. (3R)-3-Hydroxydecanoyl-[acyl-carrier protein] + NADP+ <=> 3-Oxodecanoyl-[acp] + NADPH (R04534, EC 1.1.1.100, 2.3.1.-). Catalysed by 3-oxoacyl-[acyl-carrier protein] reductase: KHQ06_03570, KHQ06_04790, KHQ06_14590, fabG, KHQ06_20680, KHQ06_21775; fatty acid synthase, bacteria type: KHQ06_36770.
15) (3R)-3-Hydroxydecanoyl-[acyl-carrier protein] => trans-Dec-2-enoyl-[acp]. (3R)-3-Hydroxydecanoyl-[acyl-carrier protein] <=> trans-Dec-2-enoyl-[acp] + H2O (R04535, EC 4.2.1.59, 2.3.1.-). Catalysed by 3-hydroxyacyl-[acyl-carrier-protein] dehydratase: KHQ06_14575, KHQ06_14585; fatty acid synthase, bacteria type: KHQ06_36770.
16) trans-Dec-2-enoyl-[acp] => Decanoyl-[acp]. Decanoyl-[acp] + NAD+ <=> trans-Dec-2-enoyl-[acp] + NADH + H+ (R04961, EC 2.3.1.-). Catalysed by fatty acid synthase, bacteria type: KHQ06_36770.
17) Decanoyl-[acp] + Malonyl-[acyl-carrier protein] => 3-Oxododecanoyl-[acp]. Decanoyl-[acp] + Malonyl-[acyl-carrier protein] <=> 3-Oxododecanoyl-[acp] + CO2 + Acyl-carrier protein (R04963, EC 2.3.1.179, 2.3.1.-). Catalysed by 3-oxoacyl-[acyl-carrier-protein] synthase II: KHQ06_14565, KHQ06_14570, KHQ06_14580, KHQ06_18585; fatty acid synthase, bacteria type: KHQ06_36770.
18) 3-Oxododecanoyl-[acp] => (3R)-3-Hydroxydodecanoyl-[acyl-carrier protein]. (3R)-3-Hydroxydodecanoyl-[acyl-carrier protein] + NADP+ <=> 3-Oxododecanoyl-[acp] + NADPH + H+ (R04964, EC 1.1.1.100, 2.3.1.-). Catalysed by 3-oxoacyl-[acyl-carrier protein] reductase: KHQ06_03570, KHQ06_04790, KHQ06_14590, fabG, KHQ06_20680, KHQ06_21775; fatty acid synthase, bacteria type: KHQ06_36770.
19) (3R)-3-Hydroxydodecanoyl-[acyl-carrier protein] => trans-Dodec-2-enoyl-[acp]. (3R)-3-Hydroxydodecanoyl-[acyl-carrier protein] <=> trans-Dodec-2-enoyl-[acp] + H2O (R04965, EC 4.2.1.59, 2.3.1.-). Catalysed by 3-hydroxyacyl-[acyl-carrier-protein] dehydratase: KHQ06_14575, KHQ06_14585; fatty acid synthase, bacteria type: KHQ06_36770.
20) trans-Dodec-2-enoyl-[acp] => Dodecanoyl-[acyl-carrier protein]. Dodecanoyl-[acyl-carrier protein] + NAD+ <=> trans-Dodec-2-enoyl-[acp] + NADH + H+ (R04724, EC 2.3.1.-). Catalysed by fatty acid synthase, bacteria type: KHQ06_36770.
21) Dodecanoyl-[acyl-carrier protein] + Malonyl-[acyl-carrier protein] => 3-Oxotetradecanoyl-[acp]. Dodecanoyl-[acyl-carrier protein] + Malonyl-[acyl-carrier protein] <=> 3-Oxotetradecanoyl-[acp] + CO2 + Acyl-carrier protein (R04726, EC 2.3.1.179, 2.3.1.-). Catalysed by 3-oxoacyl-[acyl-carrier-protein] synthase II: KHQ06_14565, KHQ06_14570, KHQ06_14580, KHQ06_18585; fatty acid synthase, bacteria type: KHQ06_36770.
22) 3-Oxotetradecanoyl-[acp] => (3R)-3-Hydroxytetradecanoyl-[acyl-carrier protein]. (3R)-3-Hydroxytetradecanoyl-[acyl-carrier protein] + NADP+ <=> 3-Oxotetradecanoyl-[acp] + NADPH + H+ (R04566, EC 1.1.1.100, 2.3.1.-). Catalysed by 3-oxoacyl-[acyl-carrier protein] reductase: KHQ06_03570, KHQ06_04790, KHQ06_14590, fabG, KHQ06_20680, KHQ06_21775; fatty acid synthase, bacteria type: KHQ06_36770.
23) (3R)-3-Hydroxytetradecanoyl-[acyl-carrier protein] => trans-Tetradec-2-enoyl-[acp]. (3R)-3-Hydroxytetradecanoyl-[acyl-carrier protein] <=> trans-Tetradec-2-enoyl-[acp] + H2O (R04568, EC 4.2.1.59, 2.3.1.-). Catalysed by 3-hydroxyacyl-[acyl-carrier-protein] dehydratase: KHQ06_14575, KHQ06_14585; fatty acid synthase, bacteria type: KHQ06_36770.
24) trans-Tetradec-2-enoyl-[acp] => Tetradecanoyl-[acp]. Tetradecanoyl-[acp] + NAD+ <=> trans-Tetradec-2-enoyl-[acp] + NADH + H+ (R04966, EC 2.3.1.-). Catalysed by fatty acid synthase, bacteria type: KHQ06_36770.
25) Tetradecanoyl-[acp] + Malonyl-[acyl-carrier protein] => 3-Oxohexadecanoyl-[acp]. Tetradecanoyl-[acp] + Malonyl-[acyl-carrier protein] <=> 3-Oxohexadecanoyl-[acp] + CO2 + Acyl-carrier protein (R04968, EC 2.3.1.179, 2.3.1.-). Catalysed by 3-oxoacyl-[acyl-carrier-protein] synthase II: KHQ06_14565, KHQ06_14570, KHQ06_14580, KHQ06_18585; fatty acid synthase, bacteria type: KHQ06_36770.
26) 3-Oxohexadecanoyl-[acp] => (3R)-3-Hydroxypalmitoyl-[acyl-carrier protein]. (3R)-3-Hydroxypalmitoyl-[acyl-carrier protein] + NADP+ <=> 3-Oxohexadecanoyl-[acp] + NADPH + H+ (R04543, EC 1.1.1.100, 2.3.1.-). Catalysed by 3-oxoacyl-[acyl-carrier protein] reductase: KHQ06_03570, KHQ06_04790, KHQ06_14590, fabG, KHQ06_20680, KHQ06_21775; fatty acid synthase, bacteria type: KHQ06_36770.
27) (3R)-3-Hydroxypalmitoyl-[acyl-carrier protein] => trans-Hexadec-2-enoyl-[acp]. (3R)-3-Hydroxypalmitoyl-[acyl-carrier protein] <=> trans-Hexadec-2-enoyl-[acp] + H2O (R04544, EC 4.2.1.59, 2.3.1.-). Catalysed by 3-hydroxyacyl-[acyl-carrier-protein] dehydratase: KHQ06_14575, KHQ06_14585; fatty acid synthase, bacteria type: KHQ06_36770.
28) trans-Hexadec-2-enoyl-[acp] => Hexadecanoyl-[acp]. Hexadecanoyl-[acp] + NAD+ <=> trans-Hexadec-2-enoyl-[acp] + NADH + H+ (R04969, EC 2.3.1.-). Catalysed by fatty acid synthase, bacteria type: KHQ06_36770.

beta-Oxidation (module M00087, complete in this genome):
1) Palmitoyl-CoA => trans-Hexadec-2-enoyl-CoA. Palmitoyl-CoA + FAD <=> trans-Hexadec-2-enoyl-CoA + FADH2 (R01279, EC 1.3.3.6, 1.3.8.7, 1.3.8.8). Catalysed by acyl-CoA oxidase: KHQ06_21095, KHQ06_29720; acyl-CoA dehydrogenase: KHQ06_04030, KHQ06_04190, KHQ06_08475, KHQ06_14015, KHQ06_24740, KHQ06_29605, KHQ06_37315; long-chain-acyl-CoA dehydrogenase: KHQ06_17415, KHQ06_31350.
2) trans-Hexadec-2-enoyl-CoA <=> (S)-3-Hydroxyhexadecanoyl-CoA. (S)-3-Hydroxyhexadecanoyl-CoA <=> trans-Hexadec-2-enoyl-CoA + H2O (R04738, EC 4.2.1.17). Catalysed by enoyl-CoA hydratase: KHQ06_00230, KHQ06_34705; 3-hydroxyacyl-CoA dehydrogenase / enoyl-CoA hydratase / 3-hydroxybutyryl-CoA epimerase: KHQ06_07385.
3) (S)-3-Hydroxyhexadecanoyl-CoA <=> 3-Oxopalmitoyl-CoA. (S)-3-Hydroxyhexadecanoyl-CoA + NAD+ <=> 3-Oxopalmitoyl-CoA + NADH + H+ (R04737, EC 1.1.1.35). Catalysed by 3-hydroxyacyl-CoA dehydrogenase / enoyl-CoA hydratase / 3-hydroxybutyryl-CoA epimerase: KHQ06_07385.
4) 3-Oxopalmitoyl-CoA <=> Tetradecanoyl-CoA + Acetyl-CoA. Tetradecanoyl-CoA + Acetyl-CoA <=> CoA + 3-Oxopalmitoyl-CoA (R03991, EC 2.3.1.16). Catalysed by acetyl-CoA acyltransferase: KHQ06_00890, KHQ06_05140, KHQ06_12910, KHQ06_22965.
5) Tetradecanoyl-CoA => trans-Tetradec-2-enoyl-CoA. Tetradecanoyl-CoA + FAD <=> trans-Tetradec-2-enoyl-CoA + FADH2 (R03990, EC 1.3.3.6, 1.3.8.7, 1.3.8.8). Catalysed by acyl-CoA oxidase: KHQ06_21095, KHQ06_29720; acyl-CoA dehydrogenase: KHQ06_04030, KHQ06_04190, KHQ06_08475, KHQ06_14015, KHQ06_24740, KHQ06_29605, KHQ06_37315; long-chain-acyl-CoA dehydrogenase: KHQ06_17415, KHQ06_31350.
6) trans-Tetradec-2-enoyl-CoA <=> (S)-3-Hydroxytetradecanoyl-CoA. (S)-3-Hydroxytetradecanoyl-CoA <=> trans-Tetradec-2-enoyl-CoA + H2O (R04740, EC 4.2.1.17). Catalysed by enoyl-CoA hydratase: KHQ06_00230, KHQ06_34705; 3-hydroxyacyl-CoA dehydrogenase / enoyl-CoA hydratase / 3-hydroxybutyryl-CoA epimerase: KHQ06_07385.
7) (S)-3-Hydroxytetradecanoyl-CoA <=> 3-Oxotetradecanoyl-CoA. (S)-3-Hydroxytetradecanoyl-CoA + NAD+ <=> 3-Oxotetradecanoyl-CoA + NADH (R04739, EC 1.1.1.35). Catalysed by 3-hydroxyacyl-CoA dehydrogenase / enoyl-CoA hydratase / 3-hydroxybutyryl-CoA epimerase: KHQ06_07385.
8) 3-Oxotetradecanoyl-CoA <=> Lauroyl-CoA + Acetyl-CoA. Lauroyl-CoA + Acetyl-CoA <=> CoA + 3-Oxotetradecanoyl-CoA (R03858, EC 2.3.1.16). Catalysed by acetyl-CoA acyltransferase: KHQ06_00890, KHQ06_05140, KHQ06_12910, KHQ06_22965.
9) Lauroyl-CoA => 2-trans-Dodecenoyl-CoA. Lauroyl-CoA + FAD <=> 2-trans-Dodecenoyl-CoA + FADH2 (R03857, EC 1.3.3.6, 1.3.8.7, 1.3.8.8). Catalysed by acyl-CoA oxidase: KHQ06_21095, KHQ06_29720; acyl-CoA dehydrogenase: KHQ06_04030, KHQ06_04190, KHQ06_08475, KHQ06_14015, KHQ06_24740, KHQ06_29605, KHQ06_37315; long-chain-acyl-CoA dehydrogenase: KHQ06_17415, KHQ06_31350.
10) 2-trans-Dodecenoyl-CoA <=> (S)-3-Hydroxydodecanoyl-CoA. (S)-3-Hydroxydodecanoyl-CoA <=> 2-trans-Dodecenoyl-CoA + H2O (R04170, EC 4.2.1.17). Catalysed by enoyl-CoA hydratase: KHQ06_00230, KHQ06_34705; 3-hydroxyacyl-CoA dehydrogenase / enoyl-CoA hydratase / 3-hydroxybutyryl-CoA epimerase: KHQ06_07385.
11) (S)-3-Hydroxydodecanoyl-CoA <=> 3-Oxododecanoyl-CoA. (S)-3-Hydroxydodecanoyl-CoA + NAD+ <=> 3-Oxododecanoyl-CoA + NADH + H+ (R04741, EC 1.1.1.35). Catalysed by 3-hydroxyacyl-CoA dehydrogenase / enoyl-CoA hydratase / 3-hydroxybutyryl-CoA epimerase: KHQ06_07385.
12) 3-Oxododecanoyl-CoA <=> Decanoyl-CoA + Acetyl-CoA. Decanoyl-CoA + Acetyl-CoA <=> CoA + 3-Oxododecanoyl-CoA (R04742, EC 2.3.1.16). Catalysed by acetyl-CoA acyltransferase: KHQ06_00890, KHQ06_05140, KHQ06_12910, KHQ06_22965.
13) Decanoyl-CoA => trans-Dec-2-enoyl-CoA. Decanoyl-CoA + FAD <=> trans-Dec-2-enoyl-CoA + FADH2 (R04754, EC 1.3.3.6, 1.3.8.7, 1.3.8.8). Catalysed by acyl-CoA oxidase: KHQ06_21095, KHQ06_29720; acyl-CoA dehydrogenase: KHQ06_04030, KHQ06_04190, KHQ06_08475, KHQ06_14015, KHQ06_24740, KHQ06_29605, KHQ06_37315; long-chain-acyl-CoA dehydrogenase: KHQ06_17415, KHQ06_31350.
14) trans-Dec-2-enoyl-CoA <=> (S)-Hydroxydecanoyl-CoA. (S)-Hydroxydecanoyl-CoA <=> trans-Dec-2-enoyl-CoA + H2O (R04744, EC 4.2.1.17). Catalysed by enoyl-CoA hydratase: KHQ06_00230, KHQ06_34705; 3-hydroxyacyl-CoA dehydrogenase / enoyl-CoA hydratase / 3-hydroxybutyryl-CoA epimerase: KHQ06_07385.
15) (S)-Hydroxydecanoyl-CoA <=> 3-Oxodecanoyl-CoA. Reaction R04743. No gene is listed for this step.
16) 3-Oxodecanoyl-CoA <=> Octanoyl-CoA + Acetyl-CoA. Octanoyl-CoA + Acetyl-CoA <=> CoA + 3-Oxodecanoyl-CoA (R03778, EC 2.3.1.16). Catalysed by acetyl-CoA acyltransferase: KHQ06_00890, KHQ06_05140, KHQ06_12910, KHQ06_22965.
17) Octanoyl-CoA => trans-Oct-2-enoyl-CoA. Octanoyl-CoA + FAD <=> trans-Oct-2-enoyl-CoA + FADH2 (R03777, EC 1.3.3.6, 1.3.8.7, 1.3.8.8). Catalysed by acyl-CoA oxidase: KHQ06_21095, KHQ06_29720; acyl-CoA dehydrogenase: KHQ06_04030, KHQ06_04190, KHQ06_08475, KHQ06_14015, KHQ06_24740, KHQ06_29605, KHQ06_37315; long-chain-acyl-CoA dehydrogenase: KHQ06_17415, KHQ06_31350.
18) trans-Oct-2-enoyl-CoA <=> (S)-3-Hydroxyoctanoyl-CoA. (S)-3-Hydroxyoctanoyl-CoA <=> trans-Oct-2-enoyl-CoA + H2O (R04746, EC 4.2.1.17). Catalysed by enoyl-CoA hydratase: KHQ06_00230, KHQ06_34705; 3-hydroxyacyl-CoA dehydrogenase / enoyl-CoA hydratase / 3-hydroxybutyryl-CoA epimerase: KHQ06_07385.
19) (S)-3-Hydroxyoctanoyl-CoA <=> 3-Oxooctanoyl-CoA. (S)-3-Hydroxyoctanoyl-CoA + NAD+ <=> 3-Oxooctanoyl-CoA + NADH + H+ (R04745, EC 1.1.1.35). Catalysed by 3-hydroxyacyl-CoA dehydrogenase / enoyl-CoA hydratase / 3-hydroxybutyryl-CoA epimerase: KHQ06_07385.
20) 3-Oxooctanoyl-CoA <=> Hexanoyl-CoA + Acetyl-CoA. Hexanoyl-CoA + Acetyl-CoA <=> CoA + 3-Oxooctanoyl-CoA (R04747, EC 2.3.1.16). Catalysed by acetyl-CoA acyltransferase: KHQ06_00890, KHQ06_05140, KHQ06_12910, KHQ06_22965.
21) Hexanoyl-CoA => trans-Hex-2-enoyl-CoA. Hexanoyl-CoA + FAD <=> trans-Hex-2-enoyl-CoA + FADH2 (R04751, EC 1.3.3.6, 1.3.8.7, 1.3.8.8). Catalysed by acyl-CoA oxidase: KHQ06_21095, KHQ06_29720; acyl-CoA dehydrogenase: KHQ06_04030, KHQ06_04190, KHQ06_08475, KHQ06_14015, KHQ06_24740, KHQ06_29605, KHQ06_37315; long-chain-acyl-CoA dehydrogenase: KHQ06_17415, KHQ06_31350.
22) trans-Hex-2-enoyl-CoA <=> (S)-Hydroxyhexanoyl-CoA. (S)-Hydroxyhexanoyl-CoA <=> trans-Hex-2-enoyl-CoA + H2O (R04749, EC 4.2.1.17). Catalysed by enoyl-CoA hydratase: KHQ06_00230, KHQ06_34705; 3-hydroxyacyl-CoA dehydrogenase / enoyl-CoA hydratase / 3-hydroxybutyryl-CoA epimerase: KHQ06_07385.
23) (S)-Hydroxyhexanoyl-CoA <=> 3-Oxohexanoyl-CoA. (S)-Hydroxyhexanoyl-CoA + NAD+ <=> 3-Oxohexanoyl-CoA + NADH + H+ (R04748, EC 1.1.1.35). Catalysed by 3-hydroxyacyl-CoA dehydrogenase / enoyl-CoA hydratase / 3-hydroxybutyryl-CoA epimerase: KHQ06_07385.
24) 3-Oxohexanoyl-CoA <=> Butanoyl-CoA + Acetyl-CoA. Acetyl-CoA + Butanoyl-CoA <=> CoA + 3-Oxohexanoyl-CoA (R01177, EC 2.3.1.16, 2.3.1.9). Catalysed by acetyl-CoA C-acetyltransferase: KHQ06_03455, KHQ06_03555, KHQ06_04795, KHQ06_05455, KHQ06_07380, KHQ06_11515, KHQ06_37955; acetyl-CoA acyltransferase: KHQ06_00890, KHQ06_05140, KHQ06_12910, KHQ06_22965.
25) Butanoyl-CoA <=> Crotonoyl-CoA. Butanoyl-CoA + FAD <=> FADH2 + Crotonoyl-CoA (R01175, EC 1.3.3.6, 1.3.8.7). Catalysed by acyl-CoA oxidase: KHQ06_21095, KHQ06_29720; acyl-CoA dehydrogenase: KHQ06_04030, KHQ06_04190, KHQ06_08475, KHQ06_14015, KHQ06_24740, KHQ06_29605, KHQ06_37315.
26) Crotonoyl-CoA <=> (S)-3-Hydroxybutanoyl-CoA. (S)-3-Hydroxybutanoyl-CoA <=> Crotonoyl-CoA + H2O (R03026, EC 4.2.1.17). Catalysed by enoyl-CoA hydratase: KHQ06_00230, KHQ06_34705; 3-hydroxyacyl-CoA dehydrogenase / enoyl-CoA hydratase / 3-hydroxybutyryl-CoA epimerase: KHQ06_07385.
27) (S)-3-Hydroxybutanoyl-CoA <=> Acetoacetyl-CoA. (S)-3-Hydroxybutanoyl-CoA + NAD+ <=> Acetoacetyl-CoA + NADH + H+ (R01975, EC 1.1.1.35). Catalysed by 3-hydroxyacyl-CoA dehydrogenase / enoyl-CoA hydratase / 3-hydroxybutyryl-CoA epimerase: KHQ06_07385.
28) Acetoacetyl-CoA <=> Acetyl-CoA. 2 Acetyl-CoA <=> CoA + Acetoacetyl-CoA (R00238, EC 2.3.1.16, 2.3.1.9). Catalysed by acetyl-CoA C-acetyltransferase: KHQ06_03455, KHQ06_03555, KHQ06_04795, KHQ06_05455, KHQ06_07380, KHQ06_11515, KHQ06_37955; acetyl-CoA acyltransferase: KHQ06_00890, KHQ06_05140, KHQ06_12910, KHQ06_22965.

Fatty acid biosynthesis, initiation (module M00082, complete in this genome):
1) Acetyl-CoA => Malonyl-CoA. ATP + Acetyl-CoA + HCO3- <=> ADP + Orthophosphate + Malonyl-CoA (R00742, EC 6.4.1.2). Catalysed by acetyl-CoA carboxylase, biotin carboxylase subunit: KHQ06_27380; acetyl-CoA carboxylase biotin carboxyl carrier protein: KHQ06_27385; acetyl-CoA/propionyl-CoA/long-chain acyl-CoA carboxylase, biotin carboxylase, biotin carboxyl carrier protein: KHQ06_00560, KHQ06_30060; acetyl-CoA/propionyl-CoA carboxylase carboxyl transferase subunit: KHQ06_15835.
2) Malonyl-CoA => Malonyl-[acyl-carrier protein]. Malonyl-CoA + Acyl-carrier protein <=> CoA + Malonyl-[acyl-carrier protein] (R01626, EC 2.3.1.39, 2.3.1.-). Catalysed by [acyl-carrier-protein] S-malonyltransferase: KHQ06_14605, KHQ06_15850, KHQ06_16610, KHQ06_30070; fatty acid synthase, bacteria type: KHQ06_36770.
3) From the substrate of step 1: Acetyl-CoA => Acetyl-[acyl-carrier protein]. Acetyl-CoA + Acyl-carrier protein <=> CoA + Acetyl-[acyl-carrier protein] (R01624, EC 2.3.1.-). Catalysed by fatty acid synthase, bacteria type: KHQ06_36770.
4) Acetyl-[acyl-carrier protein] + Malonyl-[acyl-carrier protein] => Acetoacetyl-[acp]. Reaction R04355 (KHQ06_14565, KHQ06_14570, KHQ06_14580, KHQ06_18585, KHQ06_36770), as in step 1 of module M00083.
  Alternative to steps 3-4: Acetyl-CoA + Malonyl-[acyl-carrier protein] => Acetoacetyl-[acp]. Acetyl-CoA + Malonyl-[acyl-carrier protein] <=> Acetoacetyl-[acp] + CoA + CO2 (R10707, EC 2.3.1.180). Catalysed by 3-oxoacyl-[acyl-carrier-protein] synthase III: KHQ06_05045, KHQ06_08980, KHQ06_08985, KHQ06_10850, KHQ06_14560, KHQ06_28970, KHQ06_28975, KHQ06_37445.

Further reactions:
  (6Z,9Z,12Z,15Z,18Z,21Z)-Tetracosahexaenoyl-CoA => (2E,6Z,9Z,12Z,15Z,18Z,21Z)-Tetracosaheptaenoyl-CoA. (6Z,9Z,12Z,15Z,18Z,21Z)-Tetracosahexaenoyl-CoA + Oxygen <=> (2E,6Z,9Z,12Z,15Z,18Z,21Z)-Tetracosaheptaenoyl-CoA + Hydrogen peroxide (R07934, EC 1.3.3.6). Catalysed by acyl-CoA oxidase: KHQ06_21095, KHQ06_29720.
  (6Z,9Z,12Z,15Z,18Z)-Tetracosapentaenoyl-CoA => (2E,6Z,9Z,12Z,15Z,18Z)-Tetracosahexaenoyl-CoA. (6Z,9Z,12Z,15Z,18Z)-Tetracosapentaenoyl-CoA + Oxygen <=> (2E,6Z,9Z,12Z,15Z,18Z)-Tetracosahexaenoyl-CoA + Hydrogen peroxide (R07950, EC 1.3.3.6). Catalysed by acyl-CoA oxidase: KHQ06_21095, KHQ06_29720.
  Hexadecanoic acid => Palmitoyl-CoA. ATP + Hexadecanoic acid + CoA <=> AMP + Palmitoyl-CoA + Diphosphate (R01280, EC 6.2.1.3). Catalysed by long-chain-fatty-acid---CoA ligase: KHQ06_12470, KHQ06_16015.
  Hexadecanoyl-[acp] => 3-Oxostearoyl-[acp]. Hexadecanoyl-[acp] + Malonyl-[acyl-carrier protein] <=> 3-Oxostearoyl-[acp] + Acyl-carrier protein + CO2 (R07762, EC 2.3.1.179, 2.3.1.-). Catalysed by 3-oxoacyl-[acyl-carrier-protein] synthase II: KHQ06_14565, KHQ06_14570, KHQ06_14580, KHQ06_18585; fatty acid synthase, bacteria type: KHQ06_36770.
  3-Oxostearoyl-[acp] => (3R)-3-Hydroxyoctadecanoyl-[acyl-carrier protein]. 3-Oxostearoyl-[acp] + NADPH + H+ <=> (3R)-3-Hydroxyoctadecanoyl-[acyl-carrier protein] + NADP+ (R07763, EC 1.1.1.100, 2.3.1.-). Catalysed by 3-oxoacyl-[acyl-carrier protein] reductase: KHQ06_03570, KHQ06_04790, KHQ06_14590, fabG, KHQ06_20680, KHQ06_21775; fatty acid synthase, bacteria type: KHQ06_36770.
  (3R)-3-Hydroxyoctadecanoyl-[acyl-carrier protein] => (2E)-Octadecenoyl-[acp]. (3R)-3-Hydroxyoctadecanoyl-[acyl-carrier protein] <=> (2E)-Octadecenoyl-[acp] + H2O (R07764, EC 2.3.1.-). Catalysed by 3-hydroxyacyl-[acyl-carrier-protein] dehydratase: KHQ06_14575, KHQ06_14585; fatty acid synthase, bacteria type: KHQ06_36770.
  (2E)-Octadecenoyl-[acp] => Octadecanoyl-[acyl-carrier protein]. (2E)-Octadecenoyl-[acp] + NADH + H+ <=> Octadecanoyl-[acyl-carrier protein] + NAD+ (R07765, EC 2.3.1.-). Catalysed by fatty acid synthase, bacteria type: KHQ06_36770.
  Links Octadecanoyl-[acyl-carrier protein] and Oleoyl-[acyl-carrier protein]. Octadecanoyl-[acyl-carrier protein] + 2 Reduced ferredoxin + Oxygen + 2 H+ <=> Oleoyl-[acyl-carrier protein] + 2 Oxidized ferredoxin + 2 H2O (R03370, EC 1.14.19.2). Catalysed by acyl-[acyl-carrier protein] desaturase: KHQ06_00530, KHQ06_02980, KHQ06_11795, KHQ06_24100, KHQ06_27005, KHQ06_27555, KHQ06_30360, KHQ06_31135, KHQ06_37620.
  Hexadecanoyl-[acp] => Palmitoyl-CoA. Hexadecanoyl-[acp] + CoA <=> Palmitoyl-CoA + Acyl-carrier protein (R10700, EC 2.3.1.-). Catalysed by fatty acid synthase, bacteria type: KHQ06_36770.
  Links Stearoyl-CoA and Oleoyl-CoA. Stearoyl-CoA + NADPH + H+ + Oxygen <=> Oleoyl-CoA + NADP+ + 2 H2O (R12048, EC 1.14.19.-). Catalysed by NADPH-dependent stearoyl-CoA 9-desaturase: KHQ06_12930, KHQ06_12935, KHQ06_33200, KHQ06_36115, KHQ06_36650; stearoyl-CoA 9-desaturase NADPH oxidoreductase: KHQ06_12940, KHQ06_36120.

Modules complete in this genome:
  beta-Oxidation, acyl-CoA synthesis (M00086)
  Fatty acid biosynthesis, initiation (M00082)
  Fatty acid biosynthesis, elongation (M00083)
  beta-Oxidation (M00087)
